1241616.6 (emmamglass/PATHGENN), a genome-scale metabolic model of Staphylococcus aureus subsp. aureus DSM 20231: subsystems with one or two reactions
The model file names no subsystems; reactions are grouped by the subsystem or pathway that their identifiers have in BiGG, VMH, KEGG or MetaCyc, so a group may be only a fragment of its pathway.
Gene identifiers with a prefix, such as vne:CFK40_00455, appear to be sequence matches in KEGG and can belong to other species.

Butirosin and neomycin biosynthesis
1. FMN reductase, EC 1.5.1.-, 1.5.1.29, 1.5.1.38
   NADPH + H+ + FMN ⇌ NADP + FMNH2  (cytosol)
   Genes: vne:CFK40_00455 or ava:Ava_2443 or sac:SACOL0453 or sam:MW0316

Naphthalene degradation
1. Alcohol:Nad+ Oxidoreductase, EC 1.1.1.1
   (2-Naphthyl)methanol + NAD ⇌ 2-Naphthaldehyde + NADH + H+  (cytosol)
   Genes: sac:SACOL0135 or reh:H16_B1699 or sah:SaurJH1_0643 or ene:ENT_01630
2. 1-Hydroxymethylnaphthalene:Nad+ Oxidoreductase, EC 1.1.1.1
   1-Naphthalenemethanol + NAD ⇌ 1-Naphthaldehyde + NADH + H+  (cytosol)
   Genes: sac:SACOL0135 or reh:H16_B1699 or sah:SaurJH1_0643 or ene:ENT_01630

Retinol metabolism
1. Retinol Dehydrogenase, EC 1.1.1.1, 1.1.1.105
   Retinol + NAD ⇌ Retinal + NADH + H+  (cytosol)
   Genes: reh:H16_B1699 or sah:SaurJH1_0643 or ene:ENT_01630

Lysine degradation
1. D-Lysine:2-oxocarboxylate aminotransferase, EC 2.6.1.21
   D-Lysine + 2-Oxo acid ⇌ 2-Oxo-6-aminocaproate + D-Amino acid  (cytosol)
   Genes: sac:SACOL1800
2. L-2-Aminoadipate-6-semialdehyde:NAD+ 6-oxidoreductase, EC 1.2.1.31
   H2O + NAD + 2-Aminoadipate 6-semialdehyde ⇌ NADH + 2 H+ + L-2-Aminoadipate  (cytosol)

trehalose degradation I (low osmolarity)
1. R06113, EC 3.2.1.122, 3.2.1.93
   H2O + Trehalose 6-phosphate ⇌ beta-D-Glucose + beta-D-Glucose 6-phosphate  (cytosol)
   Genes: sac:SACOL0517

Penicillin and cephalosporin biosynthesis
1. N-(5-Amino-5-Carboxypentanoyl)-L-Cysteinyl-D-Valine Synthase, EC 6.3.2.26
   L-Valine + L-2-Aminoadipate + H2O + 3 ATP + L-Cysteine → ACV + 3 PPi + 3 AMP + 6 H+  (cytosol)
   Genes: amyy:YIM_39185

Biosynthesis of unsaturated fatty acids
1. rxn07573, EC 1.1.1.-
   3-Oxostearoyl-CoA + NADPH + H+ ⇌ 3-Hydroxystearoyl-CoA + NADP  (cytosol)
   Genes: sac:SACOL1245 or orh:Ornrh_2321 or sac:SACOL1299 or dte:Dester_1016

superpathway of cytosolic glycolysis (plants), pyruvate dehydrogenase and TCA cycle
1. 2-Oxoglutarate dehydrogenase complex, EC 1.2.1.M9, 1.2.4.2, 1.8.1.4
   NAD + CoA + 2-Oxoglutarate ⇌ Succinyl-CoA + NADH + CO2  (cytosol)
   Genes: sam:MW1302 or sao:SAOUHSC_01043 or sam:MW1471 or sas:SAS1356

N-Glycan biosynthesis
1. Dolichyl-phosphate beta-glucosyltransferase, EC 2.4.1.117
   Dolichyl phosphate + UDP-glucose + H+ ⇌ Dolichyl beta-D-glucosyl phosphate + UDP  (cytosol)
   Genes: asoc:CB4_04185

Geraniol degradation
1. 3-methylcrotonyl-CoA:acetyl-CoA C-acyltransferase, EC 2.3.1.-, 2.3.1.16
   5-Methyl-3-oxo-4-hexenoyl-CoA + CoA ⇌ Dimethylacryloyl-CoA + Acetyl-CoA  (cytosol)
   Genes: sao:SAOUHSC_00195
2. 7-methyl-3-oxo-6-octenoyl-CoA:acetyl-CoA C-acyltransferase, EC 2.3.1.-, 2.3.1.16
   7-Methyl-3-oxo-6-octenoyl-CoA + CoA ⇌ 5-Methylhex-4-enoyl-CoA + Acetyl-CoA  (cytosol)
   Genes: sao:SAOUHSC_00195

Ethylbenzene degradation
1. R05506, EC 2.3.1.-, 2.3.1.16
   Benzoyl acetyl-CoA + CoA ⇌ Benzoyl-CoA + Acetyl-CoA  (cytosol)
   Genes: sao:SAOUHSC_00195

Caprolactam degradation
1. epsilon-Caprolactone lactonohydrolase, EC 3.1.1.-, 3.1.1.17
   2-Oxepanone + H2O → 6-Hydroxyhexanoate + H+  (cytosol)
   Genes: brev:E7T10_04630 or lmoi:VV02_08280 or lmoi:VV02_16325 or seq:SZO_15360 or lyg:C1N55_02070
2. N-cyclohexylformamide hydro-lyase, EC 4.2.1.103
   N-Cyclohexylformamide + H+ ⇌ Cyclohexyl isocyanide + H2O  (cytosol)
   Genes: bdf:WI26_18185

Carbon fixation pathways in prokaryotes
1. Propanoyl-Coa:Nadp+ 2-Oxidoreductase, Nucleus, EC 1.3.1.-, 1.3.1.84
   NADP + Propionyl-CoA ⇌ Acrylyl-CoA + NADPH + H+  (cytosol)
   Genes: sam:MW2291

beta-alanine biosynthesis II
1. Propionate--Coa Ligase, EC 6.2.1.1, 6.2.1.17
   ATP + CoA + Propionate → PPi + AMP + H+ + Propionyl-CoA  (cytosol)
   Genes: sae:NWMN_2506 or lok:Loa_02491 or sax:USA300HOU_1722

glycerol degradation V
1. Phosphoenolpyruvate:glycerone phosphotransferase, EC 2.7.1.121
   Glycerone + Phosphoenolpyruvate → Pyruvate + Glycerone-phosphate  (cytosol)
   Genes: sav:SAV0652 or sac:SACOL0708 or cai:Caci_1098 or cale:FDN13_06220 or sah:SaurJH1_0688

superpathway of seleno-compound metabolism
1. O3-Acetyl-L-serine acetate-lyase (adding hydrogen sulfide), EC 2.5.1.47
   O-Acetyl-L-serine + Selenide ⇌ Acetate + Selenocysteine  (cytosol)
   Genes: carc:NY10_1407 or sau:SA0471 or sesp:BN6_39490

Lipopolysaccharide biosynthesis
1. Udp-2,3-Bis(3-Hydroxytetradecanoyl)Glucosamine:2,3-Bis-(3-Hydroxytetradecanoyl)-Alpha-D-Glucosaminyl-1-Phosphate 2,3-Bis(3-Hydroxytetradecanoyl)-Glucosaminyltransferase, EC 2.4.1.182
   UDP-2,3-bis(3-hydroxytetradecanoyl)glucosamine + Lipid X ⇌ Lipid A disaccharide + UDP  (cytosol)
   Genes: bacc:BRDCF_p905
2. CTP:3-deoxy-D-manno-octulosonate cytidylyltransferase, EC 2.7.7.38
   KDO + CTP → CMP-KDO + PPi + H+  (cytosol)
   Genes: lyj:FKV23_08795

Phenylpropanoid biosynthesis
1. Beta-D-Glucosyl-2-Coumarinate Glucohydrolase, EC 3.2.1.21
   beta-D-Glucosyl-2-coumarinate + H2O ⇌ 2-Coumarinate + beta-D-Glucose  (cytosol)
   Genes: mfol:DXT68_14260
2. S-Adenosyl-L-Methionine:Caffeoyl-Coa 3-O-Methyltransferase, EC 2.1.1.104
   5-Hydroxyferuloyl-CoA + S-Adenosyl-L-methionine ⇌ Sinapoyl-CoA + S-Adenosyl-homocysteine + H+  (cytosol)
   Genes: bce:BC4378

Carbon fixation in photosynthetic organisms
1. Transketolase, Putative, EC 2.2.1.1
   D-fructose-6-phosphate + Glyceraldehyde3-phosphate ⇌ D-Xylulose5-phosphate + D-Erythrose4-phosphate  (cytosol)
   Genes: apv:Apar_0129 or sau:SA1177
2. Sedoheptulose 1,7-Bisphosphate D-Glyceraldehyde-3-Phosphate-Lyase, EC 4.1.2.-, 4.1.2.13
   D-Erythrose4-phosphate + Glycerone-phosphate ⇌ Sedoheptulose 1,7-bisphosphate  (cytosol)
   Genes: sau:SA1927 or sac:SACOL2622

pyruvate fermentation to acetate and lactate I
1. Pyruvate Dehydrogenase, EC 1.2.1.-, 1.2.1.M10, 1.2.4.1
   NAD + CoA + Pyruvate ⇌ NADH + CO2 + Acetyl-CoA  (cytosol)
   Genes: sao:SAOUHSC_01043 or sau:SA0943-1 or sam:MW1471 or sau:SA0944 or sam:MW0978

unsaturated, even numbered fatty acid beta-oxidation
1. Atech2, EC 4.2.1.119, 4.2.1.17, 4.2.1.55
   3-Hydroxybutanoyl-CoA ⇌ H2O + Crotonyl-CoA  (cytosol)
   Genes: dex:HWD60_13890

molybdenum cofactor biosynthesis
1. ATP:molybdopterin adenylyltransferase, EC 2.7.7.75
   Molybdopterin + ATP ⇌ 5'-O-{[({[(5aR,8R,9aR)-2-amino-4-oxo-6-sulfanyl-7-sulfido-3,5,5a,8,9a,10-hexahydro-4H-pyrano[3,2-g]pteridin-8-yl]methoxy}phosphinato)oxy]phosphinato}adenosine + PPi  (cytosol)
   Genes: sam:MW2193
2. Adenylyl-Molybdopterin:Molybdate Molybdate Transferase (Amp-Forming), EC 2.10.1.1
   Molybdate + 5'-O-{[({[(5aR,8R,9aR)-2-amino-4-oxo-6-sulfanyl-7-sulfido-3,5,5a,8,9a,10-hexahydro-4H-pyrano[3,2-g]pteridin-8-yl]methoxy}phosphinato)oxy]phosphinato}adenosine + H+ ⇌ Mo-molybdopterin + H2O + AMP  (cytosol)
   Genes: sac:SACOL2266 or iva:Isova_2221 or aai:AARI_04680

C5-Branched dibasic acid metabolism
1. Itaconate--CoA ligase (ADP-forming), EC 6.2.1.5
   Itaconate + ATP + CoA ⇌ Itaconyl-CoA + ADP + Phosphate  (cytosol)
   Genes: sau:SA1089 or sau:SA1088

Biosynthesis of ansamycins
1. 1-deoxy-1-imino-D-erythrose 4-phosphate synthase, EC 2.2.1.1
   ribose-5-phosphate + Aminofructose 6-phosphate ⇌ Iminoerythrose 4-phosphate + Sedoheptulose7-phosphate  (cytosol)
   Genes: apv:Apar_0129 or sau:SA1177

Polyketide sugar unit biosynthesis
1. S-Adenosyl-L-Methionine:Dtdp-3-Amino-3,4,6-Trideoxy-Alpha-D-Glucopyranose 3-N,N-Dimethyltransferase, EC 2.1.1.234
   dTDP-3-amino-3,4,6-trideoxy-alpha-D-glucose + 2 S-Adenosyl-L-methionine → dTDP-alpha-D-desosamine + 2 S-Adenosyl-homocysteine + 2 H+  (cytosol)
   Genes: ag:AAG13912

base-degraded thiamine salvage
1. 4-amino-5-aminomethyl-2-methylpyrimidine aminohydrolase, EC 3.5.99.2
   NH3 + Toxopyrimidine → (4-amino-2-methylpyrimidin-5-yl)methanaminium + H2O + H+  (cytosol)
   Genes: sau:SA1897

Ether lipid metabolism
1. R07385, EC 3.1.4.4
   Plasmenylethanolamine + H2O ⇌ 2-Acyl-1-(1-alkenyl)-sn-glycero-3-phosphate + H+ + Aminoethanol  (cytosol)
   Genes: tbd:Tbd_1474
2. Plasmenylethanolamine ethanolamine phosphohydrolase, EC 3.1.4.3
   H2O + Plasmenylethanolamine ⇌ 1-Alkenyl-2-acylglycerol + H+ + Phosphoethanolamine  (cytosol)
   Genes: suf:SARLGA251_18220

Synthesis and degradation of ketone bodies
1. Hydroxymethylglutaryl Coa Synthase, Mitochondrial, EC 2.3.3.10, 4.1.3.5
   H2O + Acetyl-CoA + Acetoacetyl-CoA → HMG-CoA + CoA + H+  (cytosol)
   Genes: sau:SA2334

superpathway of (Kdo)2-lipid A biosynthesis
1. D-Arabinose-5-Phosphate Aldose-Ketose-Isomerase, EC 5.3.1.13
   D-Ribulose5-phosphate ⇌ D-Arabinose5-phosphate  (cytosol)
   Genes: sgy:Sgly_1598

Arachidonic acid metabolism
1. Glutathione: 15-HPETE oxidoreductase, EC 1.11.1.9
   15(S)-HPETE + 2 GSH → Oxidized glutathione + 15(S)-HETE + H2O  (cytosol)
   Genes: sau:SA1146 or sau:SA2414
2. Glutathione: 5-HPETE oxidoreductase, EC 1.11.1.9
   5(S)-HPETE + 2 GSH → 5-HETE + H2O + Oxidized glutathione  (cytosol)
   Genes: sau:SA1146 or sau:SA2414

Lipoic acid metabolism
1. ATP:lipoate adenylyltransferase, EC 2.7.7.63
   (R)-Lipoic acid + ATP → PPi + Lipoyl-AMP  (cytosol)
   Genes: sam:MW0908 or elm:ELI_1701 or sac:SACOL0398 or chy:CHY_0495
2. rxn07585, EC 2.7.7.63
   Lipoyl-AMP + Apoprotein ⇌ AMP + 2 H+ + Protein N6-(lipoyl)lysine  (cytosol)
   Genes: sam:MW0908 or elm:ELI_1701 or sac:SACOL0398 or chy:CHY_0495

Steroid biosynthesis
1. Farnesyl-diphosphate:farnesyl-diphosphate farnesyltransferase, EC 2.5.1.-, 2.5.1.103, 2.5.1.21
   2 Farnesyldiphosphate → PPi + H+ + Presqualene diphosphate  (cytosol)
   Genes: sam:MW2483

Sphingolipid metabolism
1. Sulfatide sulfohydrolase, EC 3.1.6.1, 3.1.6.8
   Sulfatide + H2O ⇌ Sulfate + H+ + Cerebroside  (cytosol)
   Genes: vir:X953_15095
2. Acylneuraminyl hydrolase, EC 3.2.1.18
   Cerebroside + 5-acetamido-3,5-dideoxy-D-glycero-beta-D-galacto-non-2-ulopyranosonate ⇌ GM4 + H2O  (cytosol)
   Genes: smb:smi_0601

fatty acid beta-oxidation II (peroxisome)
1. Acyl-Coa Oxidase, EC 1.3.3.6
   O2 + Hexanoyl-CoA → H2O2 + (2E)-Hexenoyl-CoA  (cytosol)
   Genes: csh:Closa_3930

Steroid hormone biosynthesis
1. Estrone 3-sulfate sulfohydrolase, EC 3.1.6.1, 3.1.6.2
   Estrone 3-sulfate + H2O → Estrone + Sulfate + H+  (cytosol)
   Genes: vir:X953_15095

citrate lyase activation
1. Atp:3'-Dephospho-Coa 5-Triphosphoribosyltransferase, EC 2.4.2.52, 2.7.8.25
   ATP + Dephospho-CoA ⇌ 2'-(5''-triphosphoribosyl)-3'-dephospho-CoA + Adenine  (cytosol)
   Genes: auh:AWM75_07060

Aminoacyl-tRNA biosynthesis
1. Glu-Trna(Gln):L-Glutamine Amido-Ligase(Adp-Forming), EC 6.3.5.7
   Glu-tRNA(Gln) + H2O + ATP + L-Glutamine ⇌ Gln-tRNA(Gln) + ADP + Phosphate + L-Glutamate + H+  (cytosol)
   Genes: sac:SACOL1961 or sau:SA1717 or sau:SA1715
2. Asp-tRNA(Asn):L-glutamine amido-ligase (ADP-forming), EC 6.3.5.6
   Asn-tRNA(Asn) + ADP + Phosphate + L-Glutamate + 2 H+ ⇌ Asp-tRNA(Asn) + H2O + ATP + L-Glutamine  (cytosol)
   Genes: sac:SACOL1961 or sau:SA1717 or sau:SA1715

enterobacterial common antigen biosynthesis
1. Udp-N-Acetyl-D-Glucosamine:Undecaprenyl-Phosphate N-Acetyl-D-Glucosamine Phosphotransferase, EC 2.7.8.33
   UDP-N-acetylglucosamine + Undecaprenylphosphate ⇌ Undecaprenyl diphospho N-acetyl-glucosamine + UMP  (cytosol)
   Genes: sam:MW0709

Steroid degradation
1. Androsta-1,4-Diene-3,17-Dione,Nadh:Oxygen Oxidoreductase (9Alpha-Hydroxylating), EC 1.14.13.142
   1,4-Androstadiene-3,17-dione + NADH + O2 + H+ → 9alpha-Hydroxyandrosta-1,4-diene-3,17-dione + H2O + NAD  (cytosol)
   Genes: pve:UC34_06905

Phosphonate and phosphinate metabolism
1. acetyl-CoA:demethylphosphinothricin N-acetyltransferase, EC 2.3.1.-, 2.3.1.183
   Demethylphosphinothricin + Acetyl-CoA ⇌ N-Adpt + CoA + H+  (cytosol)
   Genes: strc:AA958_19955

4-hydroxyphenylacetate degradation
1. 4-Hydroxy-2-Oxo-Heptandioate Succinate Semialdehyde-Lyase (Pyruvate-Forming), EC 4.1.2.-, 4.1.2.52
   4-Hydroxy-2-ketopimelate ⇌ Pyruvate + 4-Oxobutanoate  (cytosol)
   Genes: pol:Bpro_4781

ribose phosphorylation
1. D-Ribose Pyranase, EC 5.-.-.-, 5.4.99.-, 5.4.99.62
   Ribose ⇌ beta-D-Ribofuranose  (cytosol)
   Genes: sau:SA0259

rubber biosynthesis
1. Farnesyl Diphosphate:Isopentenyl Diphosphate Farnesyl Cistransferase, EC 2.5.1.-
   Isopentenyldiphosphate + Farnesyldiphosphate → trans,trans,cis-Geranylgeranyl diphosphate + PPi + H+  (cytosol)

iron reduction and absorption
1. RXN-9458.ce
   2 Fe2+ [extracellular] ⇌ 2 Fe2+ [cytosol]

nitrate reduction I (denitrification)
1. nitrate transport in via nitrite antiport
   Nitrite [extracellular] + Nitrate [extracellular] ⇌ Nitrite [cytosol] + Nitrate [cytosol]

poly(ribitol phosphate) wall teichoic acid biosynthesis I (B. subtilis)
1. Udp-N-Acetyl-D-Mannosamine:N-Acetyl-Beta-D-Glucosaminyldiphosphoundecaprenol Beta-1,4-N-Acetylmannosaminyltransferase, EC 2.4.1.187
   Undecaprenyl diphospho N-acetyl-glucosamine + UDP-N-acetyl-D-mannosamine ⇌ N-Acetyl-beta-D-mannosaminyl-1,4-N-acetyl-D- glucosaminyldiphosphoundecaprenol + UDP  (cytosol)

L-lysine biosynthesis I
1. L-Aspartate-4-Semialdehyde Hydro-Lyase (Adding Pyruvate And Cyclizing), EC 4.2.1.52
   Pyruvate + L-Aspartate4-semialdehyde → Dihydrodipicolinate + 2 H2O + H+  (cytosol)

capsaicin biosynthesis
1. RXN-8926
   3 H2O + H+ + Isobutyryl-CoA + 2 Malonyl-acyl-carrierprotein- ⇌ (E)-8-methyl-6-nonenoate + 4 O2 + CoA + 2 ACP  (cytosol)
2. rxn41088_c
   9 NADPH + 8 H+ + Isobutyryl-CoA + 2 Malonyl-acyl-carrierprotein- ⇌ 5 H2O + 9 NADP + CoA + 2 ACP + (E)-8-methyl-6-nonenoate  (cytosol)

hydrogen production I
1. bifurcating [FeFe] hydrogenase, EC 1.12.1.4
   2 Oxidized-ferredoxins + NAD + 2 H2 ⇌ 2 Reduced-ferredoxins + NADH + 3 H+  (cytosol)

nitrite-dependent anaerobic methane oxidation
1. R09996
   2 NO ⇌ O2 + N2  (cytosol)

nitrate reduction II (assimilatory)
1. Ferredoxin-Nitrite Reductase, EC 1.7.7.1
   2 H2O + NH3 + 6 Oxidized-ferredoxins ⇌ 7 H+ + Nitrite + 6 Reduced-ferredoxins  (cytosol)